One subsystem of Shewanella_oneidensis_MR-1_SEED_model (yw595/SEED), a genome-scale metabolic model of Shewanella oneidensis: 7 reactions and 7 genes.
The model file names no subsystems; reactions are grouped by the subsystem or pathway that their identifiers have in BiGG, VMH, KEGG or MetaCyc, so a group may be only a fragment of its pathway.

1. Acetoacetyl-CoA:acetate CoA-transferase, EC 2.8.3.8
   Acetyl-CoA + Acetoacetate => Acetate + Acetoacetyl-CoA  (cytosol)
   Genes: peg.1697andpeg.1698

2. Propanoate:CoA ligase (ADP-forming), EC 6.2.1.13
   ATP + CoA + Propionate => ADP + Phosphate + Propionyl-CoA  (cytosol)
   Genes: peg.1706orpeg.2455

3. 2-Methylcitrate oxaloacetate-lyase, EC 4.1.3.31
   H2O + Oxaloacetate + Propionyl-CoA => CoA + H+ + 2-Methylcitrate  (cytosol)
   Genes: peg.311

4. 2-Hydroxybutane-1,2,3-tricarboxylate hydro-lyase, EC 4.2.1.79
   2-Methylcitrate => H2O + cis-2-Methylaconitate  (cytosol)
   Genes: peg.310

5. (2S,3R)-3-Hydroxybutane-1,2,3-tricarboxylate hydro-lyase, EC 4.2.1.99
   H2O + cis-2-Methylaconitate => Methylisocitrate  (cytosol)
   Genes: peg.397

6. (2S,3R)-3-Hydroxybutane-1,2,3-tricarboxylate pyruvate-lyase, EC 4.1.3.30
   Methylisocitrate <=> Pyruvate + Succinate  (cytosol)
   Genes: peg.312

7. Acetyl-CoA:formate C-acetyltransferase, EC 2.3.1.54
   CoA + 2-Oxobutyrate => Formate + Propionyl-CoA  (cytosol)
   Genes: peg.2606andpeg.2607

Genes: peg.1697andpeg.1698, peg.1706orpeg.2455, peg.310, peg.311, peg.397, peg.312, peg.2606andpeg.2607

Subsystem: Propanoate metabolism